A KEGG organism pathway
Organism: Neisseria meningitidis 510612 (serogroup A) (Prokaryotes > Bacteria > Betaproteobacteria > Neisseria)
The steps and any description are KEGG's general ones. This genome's genes are matched to them by orthology.
Only part of this genome's gene assignments is listed here.

## Genes
- ppiA (NMA510612_1625): peptidyl-prolyl cis-trans isomerase A (cyclophilin A) [K03767; EC 5.2.1.8]

Name of this pathway: Viral life cycle - HIV-1 - Neisseria meningitidis 510612 (serogroup A)
KEGG pathway nmx03250
Class: Genetic Information Processing > Information processing in viruses
